One subsystem of 1349827.3 (emmamglass/reconstructor), a genome-scale metabolic model of Campylobacter jejuni subsp. jejuni M129: 13 reactions and 17 genes.
The model file names no subsystems; reactions are grouped by the subsystem or pathway that their identifiers have in BiGG, VMH, KEGG or MetaCyc, so a group may be only a fragment of its pathway.
Gene identifiers with a prefix, such as msd:MYSTI_00116, appear to be sequence matches in KEGG and can belong to other species.

1. Ferroxidase, Iron Ii:Oxygen Oxidoreductase, EC 1.16.3.1
   4 Fe2+ + O2 + 4 H+ <=> 4 fe3 + 2 H2O  (cytosol)
   Genes: msd:MYSTI_00116 or saci:Sinac_7157

2. FCLT, EC 4.99.1.1
   Protoporphyrin + Fe2+ <=> Heme + 2 H+  (cytosol)
   Genes: cjl:PJ17_02445

3. Anaerobic Cobalt Chelatase, EC 4.99.1.3
   Co2+ + Sirohydrochlorin <=> Cobalt-precorrin 2 + 2 H+  (cytosol)
   Genes: kal:KALB_1452

4. S-Adenosyl-L-Methionine:Cobalt-Precorrin-5B (C1)-Methyltransferase, EC 2.1.1.195
   Cobalt-precorrin 5B + S-Adenosyl-L-methionine <=> Cobalt-precorrin 6 + S-Adenosyl-homocysteine + H+  (cytosol)
   Genes: fpr:FP2_02770 or pth:PTH_0951 or fpa:FPR_29210

5. S-adenosyl-L-methionine:precorrin-4 C11 methyltransferase, EC 2.1.1.133
   Precorrin 4 + S-Adenosyl-L-methionine <=> Precorrin 5 + S-Adenosyl-homocysteine + H+  (cytosol)
   Genes: tme:Tmel_0702

6. Precorrin-4 C11-Methyltransferase, EC 2.1.1.133
   Cobalt-precorrin 4 + S-Adenosyl-L-methionine <=> Cobalt-precorrin 5 + S-Adenosyl-homocysteine  (cytosol)
   Genes: tme:Tmel_0702

7. RXN-10642, EC 4.1.1.37
   UroporphyrinogenI + 4 H+ => CoproporphyrinogenI + 4 CO2  (cytosol)
   Genes: cjs:CJS3_1288

8. (S)-4-Amino-5-oxopentanoate 4,5-aminomutase, EC 5.4.3.8
   L-Glutamate1-semialdehyde <=> 5-Aminolevulinate  (cytosol)
   Genes: cjs:CJS3_0897

9. 5-Aminolevulinate hydro-lyase(adding 5-aminolevulinate and, EC 4.2.1.24
   2 5-Aminolevulinate => Porphobilinogen + 2 H2O + H+  (cytosol)
   Genes: cjl:PJ17_04855

10. (4-[2-carboxyethyl]-3-[carboxymethyl]pyrrol-2-yl)methyltransferase (hydrolysing), EC 2.5.1.61, 4.3.1.8
   H2O + 4 Porphobilinogen => 4 NH3 + Hydroxymethylbilane  (cytosol)
   Genes: cjl:PJ17_02640

11. Hydroxymethylbilane hydro-lyase(cyclizing), EC 4.2.1.75
   Hydroxymethylbilane <=> UroporphyrinogenIII + H2O  (cytosol)
   Genes: cjl:PJ17_05545

12. Uroporphyrinogen Iii Decarboxylase, EC 4.1.1.37
   4 H+ + UroporphyrinogenIII => CoproporphyrinogenIII + 4 CO2  (cytosol)
   Genes: cjs:CJS3_1288

13. Coproporphyrinogen-Iii:S-Adenosyl-L-Methionine Oxidoreductase(Decarboxylating), EC 1.3.98.3, 1.3.99.22
   2 S-Adenosyl-L-methionine + CoproporphyrinogenIII <=> ProtoporphyrinogenIX + 2 5'-Deoxyadenosine + 2 CO2 + 2 L-Methionine  (cytosol)
   Genes: ccf:YSQ_02505 or ccoh:SAMEA4530647_0698 or ckl:CKL_0899 or cjl:PJ17_04840

Genes: msd:MYSTI_00116, saci:Sinac_7157, cjl:PJ17_02445, kal:KALB_1452, fpr:FP2_02770, pth:PTH_0951, fpa:FPR_29210, cjl:PJ17_05545, cjl:PJ17_04855, cjl:PJ17_02640, cjs:CJS3_1288, ccf:YSQ_02505, ccoh:SAMEA4530647_0698, ckl:CKL_0899, cjl:PJ17_04840, cjs:CJS3_0897, tme:Tmel_0702

Subsystem: Porphyrin and chlorophyll metabolism